# Fatty acid degradation - Variovorax paradoxus EPS
KEGG pathway vpe00071
Organism: Variovorax paradoxus EPS (Prokaryotes > Bacteria > Betaproteobacteria > Variovorax)
Derived from the reference map by orthology, which does not show that the pathway is active here.
Class: Metabolism > Lipid metabolism

beta-Oxidation (module M00087, complete in this genome)
Step 1: Palmitoyl-CoA => trans-Hexadec-2-enoyl-CoA. Palmitoyl-CoA + FAD <=> trans-Hexadec-2-enoyl-CoA + FADH2 (R01279, EC 1.3.8.7, 1.3.8.8, 1.3.99.-). Catalysed by acyl-CoA dehydrogenase: Varpa_1409, Varpa_3299, Varpa_0339, Varpa_5347, Varpa_5751, Varpa_4924; long-chain-acyl-CoA dehydrogenase: Varpa_5271; acyl-CoA dehydrogenase: Varpa_1590.
Step 2: trans-Hexadec-2-enoyl-CoA <=> (S)-3-Hydroxyhexadecanoyl-CoA. (S)-3-Hydroxyhexadecanoyl-CoA <=> trans-Hexadec-2-enoyl-CoA + H2O (R04738, EC 4.2.1.17). Catalysed by enoyl-CoA hydratase: Varpa_5252.
Step 3: (S)-3-Hydroxyhexadecanoyl-CoA <=> 3-Oxopalmitoyl-CoA. (S)-3-Hydroxyhexadecanoyl-CoA + NAD+ <=> 3-Oxopalmitoyl-CoA + NADH + H+ (R04737, EC 1.1.1.35). Catalysed by 3-hydroxyacyl-CoA dehydrogenase: Varpa_0880, Varpa_0837, Varpa_3186.
Step 4: 3-Oxopalmitoyl-CoA <=> Tetradecanoyl-CoA + Acetyl-CoA. Tetradecanoyl-CoA + Acetyl-CoA <=> CoA + 3-Oxopalmitoyl-CoA (R03991, EC 2.3.1.16). Catalysed by acetyl-CoA acyltransferase: Varpa_0839, Varpa_2149.
Step 5: Tetradecanoyl-CoA => trans-Tetradec-2-enoyl-CoA. Tetradecanoyl-CoA + FAD <=> trans-Tetradec-2-enoyl-CoA + FADH2 (R03990, EC 1.3.8.7, 1.3.8.8, 1.3.99.-). Catalysed by acyl-CoA dehydrogenase: Varpa_1409, Varpa_3299, Varpa_0339, Varpa_5347, Varpa_5751, Varpa_4924; long-chain-acyl-CoA dehydrogenase: Varpa_5271; acyl-CoA dehydrogenase: Varpa_1590.
Step 6: trans-Tetradec-2-enoyl-CoA <=> (S)-3-Hydroxytetradecanoyl-CoA. (S)-3-Hydroxytetradecanoyl-CoA <=> trans-Tetradec-2-enoyl-CoA + H2O (R04740, EC 4.2.1.17). Catalysed by enoyl-CoA hydratase: Varpa_5252.
Step 7: (S)-3-Hydroxytetradecanoyl-CoA <=> 3-Oxotetradecanoyl-CoA. (S)-3-Hydroxytetradecanoyl-CoA + NAD+ <=> 3-Oxotetradecanoyl-CoA + NADH (R04739, EC 1.1.1.35). Catalysed by 3-hydroxyacyl-CoA dehydrogenase: Varpa_0880, Varpa_0837, Varpa_3186.
Step 8: 3-Oxotetradecanoyl-CoA <=> Lauroyl-CoA + Acetyl-CoA. Lauroyl-CoA + Acetyl-CoA <=> CoA + 3-Oxotetradecanoyl-CoA (R03858, EC 2.3.1.16). Catalysed by acetyl-CoA acyltransferase: Varpa_0839, Varpa_2149.
Step 9: Lauroyl-CoA => 2-trans-Dodecenoyl-CoA. Lauroyl-CoA + FAD <=> 2-trans-Dodecenoyl-CoA + FADH2 (R03857, EC 1.3.8.7, 1.3.8.8, 1.3.99.-). Catalysed by acyl-CoA dehydrogenase: Varpa_1409, Varpa_3299, Varpa_0339, Varpa_5347, Varpa_5751, Varpa_4924; long-chain-acyl-CoA dehydrogenase: Varpa_5271; acyl-CoA dehydrogenase: Varpa_1590.
Step 10: 2-trans-Dodecenoyl-CoA <=> (S)-3-Hydroxydodecanoyl-CoA. (S)-3-Hydroxydodecanoyl-CoA <=> 2-trans-Dodecenoyl-CoA + H2O (R04170, EC 4.2.1.17). Catalysed by enoyl-CoA hydratase: Varpa_5252.
Step 11: (S)-3-Hydroxydodecanoyl-CoA <=> 3-Oxododecanoyl-CoA. (S)-3-Hydroxydodecanoyl-CoA + NAD+ <=> 3-Oxododecanoyl-CoA + NADH + H+ (R04741, EC 1.1.1.35). Catalysed by 3-hydroxyacyl-CoA dehydrogenase: Varpa_0880, Varpa_0837, Varpa_3186.
Step 12: 3-Oxododecanoyl-CoA <=> Decanoyl-CoA + Acetyl-CoA. Decanoyl-CoA + Acetyl-CoA <=> CoA + 3-Oxododecanoyl-CoA (R04742, EC 2.3.1.16). Catalysed by acetyl-CoA acyltransferase: Varpa_0839, Varpa_2149.
Step 13: Decanoyl-CoA => trans-Dec-2-enoyl-CoA. Decanoyl-CoA + FAD <=> trans-Dec-2-enoyl-CoA + FADH2 (R04754, EC 1.3.8.7, 1.3.8.8, 1.3.99.-). Catalysed by acyl-CoA dehydrogenase: Varpa_1409, Varpa_3299, Varpa_0339, Varpa_5347, Varpa_5751, Varpa_4924; long-chain-acyl-CoA dehydrogenase: Varpa_5271; acyl-CoA dehydrogenase: Varpa_1590.
Step 14: trans-Dec-2-enoyl-CoA <=> (S)-Hydroxydecanoyl-CoA. (S)-Hydroxydecanoyl-CoA <=> trans-Dec-2-enoyl-CoA + H2O (R04744, EC 4.2.1.17). Catalysed by enoyl-CoA hydratase: Varpa_5252.
Step 15: (S)-Hydroxydecanoyl-CoA <=> 3-Oxodecanoyl-CoA. (S)-Hydroxydecanoyl-CoA + NAD+ <=> 3-Oxodecanoyl-CoA + NADH + H+ (R04743, EC 1.1.1.35). Catalysed by 3-hydroxyacyl-CoA dehydrogenase: Varpa_0880, Varpa_0837, Varpa_3186.
Step 16: 3-Oxodecanoyl-CoA <=> Octanoyl-CoA + Acetyl-CoA. Octanoyl-CoA + Acetyl-CoA <=> CoA + 3-Oxodecanoyl-CoA (R03778, EC 2.3.1.16). Catalysed by acetyl-CoA acyltransferase: Varpa_0839, Varpa_2149.
Step 17: Octanoyl-CoA => trans-Oct-2-enoyl-CoA. Octanoyl-CoA + FAD <=> trans-Oct-2-enoyl-CoA + FADH2 (R03777, EC 1.3.8.7, 1.3.8.8, 1.3.99.-). Catalysed by acyl-CoA dehydrogenase: Varpa_1409, Varpa_3299, Varpa_0339, Varpa_5347, Varpa_5751, Varpa_4924; long-chain-acyl-CoA dehydrogenase: Varpa_5271; acyl-CoA dehydrogenase: Varpa_1590.
Step 18: trans-Oct-2-enoyl-CoA <=> (S)-3-Hydroxyoctanoyl-CoA. (S)-3-Hydroxyoctanoyl-CoA <=> trans-Oct-2-enoyl-CoA + H2O (R04746, EC 4.2.1.17). Catalysed by enoyl-CoA hydratase: Varpa_5252.
Step 19: (S)-3-Hydroxyoctanoyl-CoA <=> 3-Oxooctanoyl-CoA. (S)-3-Hydroxyoctanoyl-CoA + NAD+ <=> 3-Oxooctanoyl-CoA + NADH + H+ (R04745, EC 1.1.1.35). Catalysed by 3-hydroxyacyl-CoA dehydrogenase: Varpa_0880, Varpa_0837, Varpa_3186.
Step 20: 3-Oxooctanoyl-CoA <=> Hexanoyl-CoA + Acetyl-CoA. Hexanoyl-CoA + Acetyl-CoA <=> CoA + 3-Oxooctanoyl-CoA (R04747, EC 2.3.1.16). Catalysed by acetyl-CoA acyltransferase: Varpa_0839, Varpa_2149.
Step 21: Hexanoyl-CoA => trans-Hex-2-enoyl-CoA. Hexanoyl-CoA + FAD <=> trans-Hex-2-enoyl-CoA + FADH2 (R04751, EC 1.3.8.1, 1.3.8.7, 1.3.8.8, 1.3.99.-). Catalysed by butyryl-CoA dehydrogenase: Varpa_5371; acyl-CoA dehydrogenase: Varpa_1409, Varpa_3299, Varpa_0339, Varpa_5347, Varpa_5751, Varpa_4924; long-chain-acyl-CoA dehydrogenase: Varpa_5271; acyl-CoA dehydrogenase: Varpa_1590.
Step 22: trans-Hex-2-enoyl-CoA <=> (S)-Hydroxyhexanoyl-CoA. (S)-Hydroxyhexanoyl-CoA <=> trans-Hex-2-enoyl-CoA + H2O (R04749, EC 4.2.1.17). Catalysed by enoyl-CoA hydratase: Varpa_5252.
Step 23: (S)-Hydroxyhexanoyl-CoA <=> 3-Oxohexanoyl-CoA. (S)-Hydroxyhexanoyl-CoA + NAD+ <=> 3-Oxohexanoyl-CoA + NADH + H+ (R04748, EC 1.1.1.35). Catalysed by 3-hydroxyacyl-CoA dehydrogenase: Varpa_0880, Varpa_0837, Varpa_3186.
Step 24: 3-Oxohexanoyl-CoA <=> Butanoyl-CoA + Acetyl-CoA. Acetyl-CoA + Butanoyl-CoA <=> CoA + 3-Oxohexanoyl-CoA (R01177, EC 2.3.1.16, 2.3.1.9). Catalysed by acetyl-CoA C-acetyltransferase: Varpa_0733, Varpa_0879, Varpa_2110, Varpa_3184, Varpa_5266, Varpa_5373, Varpa_3867; acetyl-CoA acyltransferase: Varpa_0839, Varpa_2149.
Step 25: Butanoyl-CoA => Crotonoyl-CoA. Butanoyl-CoA + FAD <=> FADH2 + Crotonoyl-CoA (R01175, EC 1.3.8.1, 1.3.8.7, 1.3.99.-). Catalysed by butyryl-CoA dehydrogenase: Varpa_5371; acyl-CoA dehydrogenase: Varpa_1409, Varpa_3299, Varpa_0339, Varpa_5347, Varpa_5751, Varpa_4924; acyl-CoA dehydrogenase: Varpa_1590.
Step 26: Crotonoyl-CoA <=> (S)-3-Hydroxybutanoyl-CoA. (S)-3-Hydroxybutanoyl-CoA <=> Crotonoyl-CoA + H2O (R03026, EC 4.2.1.17). Catalysed by enoyl-CoA hydratase: Varpa_5252.
Step 27: (S)-3-Hydroxybutanoyl-CoA <=> Acetoacetyl-CoA. (S)-3-Hydroxybutanoyl-CoA + NAD+ <=> Acetoacetyl-CoA + NADH + H+ (R01975, EC 1.1.1.35). Catalysed by 3-hydroxyacyl-CoA dehydrogenase: Varpa_0880, Varpa_0837, Varpa_3186.
Step 28: Acetoacetyl-CoA <=> Acetyl-CoA. 2 Acetyl-CoA <=> CoA + Acetoacetyl-CoA (R00238, EC 2.3.1.16, 2.3.1.9). Catalysed by acetyl-CoA C-acetyltransferase: Varpa_0733, Varpa_0879, Varpa_2110, Varpa_3184, Varpa_5266, Varpa_5373, Varpa_3867; acetyl-CoA acyltransferase: Varpa_0839, Varpa_2149.

Further reactions
- Hexadecanoic acid <=> Palmitoyl-CoA. ATP + Hexadecanoic acid + CoA <=> AMP + Palmitoyl-CoA + Diphosphate (R01280, EC 6.2.1.3). Catalysed by long-chain-fatty-acid---CoA ligase: Varpa_0420, Varpa_5709, Varpa_2103, Varpa_5456, Varpa_5616, Varpa_1413, Varpa_4307, Varpa_5426, Varpa_5554.
- Glutaryl-CoA => Crotonoyl-CoA. Glutaryl-CoA + FAD <=> FADH2 + Crotonoyl-CoA + CO2 (R02487, EC 1.3.8.6). Catalysed by glutaryl-CoA dehydrogenase: Varpa_0130.
- Primary alcohol <=> Aldehyde. Primary alcohol + NAD+ <=> Aldehyde + NADH + H+ (R00623, EC 1.1.1.1). Catalysed by S-(hydroxymethyl)glutathione dehydrogenase / alcohol dehydrogenase: Varpa_1874.
- Aldehyde <=> Fatty acid. Aldehyde + NAD+ + H2O <=> Fatty acid + NADH + H+ (R00631, EC 1.2.1.3). Catalysed by aldehyde dehydrogenase (NAD+): Varpa_2524, Varpa_1084, Varpa_4339, Varpa_0617.
- Fatty acid => alpha-Hydroxy fatty acid. [Reduced NADPH---hemoprotein reductase] + Fatty acid + Oxygen <=> alpha-Hydroxy fatty acid + [Oxidized NADPH---hemoprotein reductase] + H2O (R04121, EC 1.14.14.1). Catalysed by cytochrome P450 / NADPH-cytochrome P450 reductase: Varpa_5460.
- Oxidized rubredoxin => Reduced rubredoxin. 2 Reduced rubredoxin + NAD+ + H+ <=> 2 Oxidized rubredoxin + NADH (R02000, EC 1.18.1.3). Catalysed by 3-phenylpropionate/trans-cinnamate dioxygenase ferredoxin reductase component: Varpa_4697.

Modules complete in this genome
- beta-Oxidation, acyl-CoA synthesis (M00086)
- beta-Oxidation (M00087)
